One subsystem of AGORA2 Helicobacter pylori Hp A 20, a genome-scale metabolic model of Helicobacter pylori Hp A 20, version 2.01: 9 reactions and 7 genes.
Reactions are grouped by the subsystem they have in other AGORA2 strains.

1. acetyl-CoA C-acyltransferase (butanoyl-CoA) (r), EC 2.3.1.16
   Acetyl-CoA + Butanoyl-CoA ⇌ 3-Oxohexanoyl-CoA + CoA  (cytoplasm)
   Genes: AYS74_RS04345 or WP_001878332.1 or AYS74_RS04345
   MetaNetX MNXR343

2. acetyl-CoA C-acyltransferase (hexanoyl-CoA) (r), EC 2.3.1.16
   Acetyl-CoA + Hexanoyl-CoA (n-C6:0CoA) ⇌ 3-Oxooctanoyl-CoA + CoA  (cytoplasm)
   Genes: AYS74_RS04345
   MetaNetX MNXR344

3. acetyl-CoA C-acyltransferase (octanoyl-CoA) (r), EC 2.3.1.16
   Acetyl-CoA + Octanoyl-CoA (n-C8:0CoA) ⇌ 3-Oxodecanoyl-CoA + CoA  (cytoplasm)
   Genes: AYS74_RS04345
   MetaNetX MNXR345

4. acetyl-CoA C-acyltransferase (decanoyl-CoA) (r), EC 2.3.1.16
   Acetyl-CoA + Decanoyl-CoA (n-C10:0CoA) ⇌ 3-Oxododecanoyl-CoA + CoA  (cytoplasm)
   Genes: AYS74_RS04345
   MetaNetX MNXR346

5. acetyl-CoA C-acyltransferase (dodecanoyl-CoA) (r), EC 2.3.1.16
   Acetyl-CoA + Dodecanoyl-CoA (n-C12:0CoA) ⇌ 3-Oxotetradecanoyl-CoA + CoA  (cytoplasm)
   Genes: AYS74_RS04345
   MetaNetX MNXR347

6. acetyl-CoA C-acyltransferase (tetradecanoyl-CoA) (r), EC 2.3.1.16
   Acetyl-CoA + Tetradecanoyl-CoA (n-C14:0CoA) ⇌ 3-oxopalmitoyl-CoA(4-) + CoA  (cytoplasm)
   Genes: AYS74_RS04345
   MetaNetX MNXR348

7. O-Acylcarnitine acylhydrolase
   H2O + O-Acylcarnitine ⇌ R total + L-Carnitine + H+  (cytoplasm)
   Genes: WP_000542131.1

8. Acetyl Coenzyme A Acp Transacylase, EC 2.3.1.38
   acyl carrier protein + Acetyl-CoA ⇌ Acetyl-ACP + CoA  (cytoplasm)
   Genes: AYS74_RS03630 and AYS74_RS01505
   MetaNetX MNXR35617

9. Palmitoyl-CoA:retinol O-acyltransferase
   O2 + Palmitoyl-CoA (n-C16:0CoA) + All-trans-Retinol → Retinyl Palmitate + CoA + H2O  (cytoplasm)
   Genes: AYS74_RS05390 or WP_001191462.1

Genes: AYS74_RS04345, WP_001878332.1, WP_000542131.1, AYS74_RS03630, AYS74_RS01505, AYS74_RS05390, WP_001191462.1

Subsystem: Fatty acid oxidation